Pathway: Pyruvate metabolism - Halomonas sp. SS10-MC5
KEGG pathway hcam00620
Organism: Halomonas sp. SS10-MC5 (Prokaryotes > Bacteria > other Gammaproteobacteria > Halomonas)
The steps and any description are KEGG's general ones. This genome's genes are matched to them by orthology.
Class: Metabolism > Carbohydrate metabolism

Pyruvate oxidation, pyruvate => acetyl-CoA (module M00307, complete in this genome):
1. Pyruvate + Thiamin diphosphate => 2-(alpha-Hydroxyethyl)thiamine diphosphate. Pyruvate + Thiamin diphosphate <=> 2-(alpha-Hydroxyethyl)thiamine diphosphate + CO2 (R00014, EC 1.2.4.1). Catalysed by pyruvate dehydrogenase E1 component subunit beta: I4484_08940; pyruvate dehydrogenase E1 component: aceE (I4484_04305).
2. 2-(alpha-Hydroxyethyl)thiamine diphosphate + Enzyme N6-(lipoyl)lysine <=> [Dihydrolipoyllysine-residue acetyltransferase] S-acetyldihydrolipoyllysine + Thiamin diphosphate (R03270, EC 1.2.4.1). Catalysed by pyruvate dehydrogenase E1 component subunit beta: I4484_08940; pyruvate dehydrogenase E1 component: aceE.
3. [Dihydrolipoyllysine-residue acetyltransferase] S-acetyldihydrolipoyllysine <=> Acetyl-CoA + Enzyme N6-(dihydrolipoyl)lysine. Acetyl-CoA + Enzyme N6-(dihydrolipoyl)lysine <=> CoA + [Dihydrolipoyllysine-residue acetyltransferase] S-acetyldihydrolipoyllysine (R02569, EC 2.3.1.12). Catalysed by pyruvate dehydrogenase E2 component (dihydrolipoyllysine-residue acetyltransferase): I4484_08945, aceF (I4484_04310).
- Alternative to steps 1-3: Pyruvate => Acetyl-CoA. Pyruvate + CoA + NAD+ <=> Acetyl-CoA + CO2 + NADH + H+ (R00209, EC 1.2.1.104). Catalysed by pyruvate dehydrogenase E1 component subunit beta: I4484_08940; pyruvate dehydrogenase E1 component: aceE; dihydrolipoyl dehydrogenase: lpdA (I4484_07080), I4484_17165, I4484_03400; pyruvate dehydrogenase E2 component (dihydrolipoyllysine-residue acetyltransferase): I4484_08945, aceF.
4. Enzyme N6-(dihydrolipoyl)lysine <=> Enzyme N6-(lipoyl)lysine. Enzyme N6-(dihydrolipoyl)lysine + NAD+ <=> Enzyme N6-(lipoyl)lysine + NADH + H+ (R07618, EC 1.8.1.4). Catalysed by dihydrolipoyl dehydrogenase: lpdA, I4484_17165, I4484_03400.

Phosphate acetyltransferase-acetate kinase pathway, acetyl-CoA => acetate (module M00579, complete in this genome):
1. Acetyl-CoA <=> Acetyl phosphate. Acetyl-CoA + Orthophosphate <=> CoA + Acetyl phosphate (R00230, EC 2.3.1.8). Catalysed by phosphate acetyltransferase: I4484_08780; phosphate acetyltransferase: pta (I4484_06275).
2. Acetyl phosphate <=> Acetate. ATP + Acetate <=> ADP + Acetyl phosphate (R00315, EC 2.7.2.1). Catalysed by acetate kinase: I4484_06280, I4484_08785.

CAM (Crassulacean acid metabolism), dark (module M00168, complete in this genome):
1. Phosphoenolpyruvate + CO2 => Oxaloacetate. Orthophosphate + Oxaloacetate <=> H2O + Phosphoenolpyruvate + CO2 (R00345, EC 4.1.1.31). Catalysed by phosphoenolpyruvate carboxylase: ppc (I4484_08490).
2. Oxaloacetate <=> (S)-Malate. (S)-Malate + NAD+ <=> Oxaloacetate + NADH + H+ (R00342, EC 1.1.1.37). Catalysed by malate dehydrogenase: I4484_15160.

Further reactions:
- (S)-Malate <=> Pyruvate + CO2. (S)-Malate + NADP+ <=> Pyruvate + CO2 + NADPH + H+ (R00216, EC 1.1.1.40). Catalysed by malate dehydrogenase (oxaloacetate-decarboxylating)(NADP+): I4484_02795.
- Pyruvate <=> Phosphoenolpyruvate. ATP + Pyruvate + H2O <=> AMP + Phosphoenolpyruvate + Orthophosphate (R00199, EC 2.7.9.2). Catalysed by pyruvate, water dikinase: ppsA (I4484_09955).
- Phosphoenolpyruvate => Pyruvate. ATP + Pyruvate <=> ADP + Phosphoenolpyruvate (R00200, EC 2.7.1.40). Catalysed by pyruvate kinase: pyk (I4484_16225), pyk (I4484_19790).
- Acetyl phosphate => Acetate. Acetyl phosphate + H2O <=> Acetate + Orthophosphate (R00317, EC 3.6.1.7). Catalysed by acylphosphatase: I4484_11115.
- Acetate <=> Acetyl adenylate. ATP + Acetate <=> Diphosphate + Acetyl adenylate (R00316, EC 6.2.1.1). Catalysed by acetyl-CoA synthetase: I4484_08055, acsA (I4484_08935), acs (I4484_04350).
- Acetyl adenylate <=> Acetyl-CoA. Acetyl adenylate + CoA <=> AMP + Acetyl-CoA (R00236, EC 6.2.1.1). Catalysed by acetyl-CoA synthetase: I4484_08055, acsA, acs.
- Acetyl-CoA => Acetoacetyl-CoA. 2 Acetyl-CoA <=> CoA + Acetoacetyl-CoA (R00238, EC 2.3.1.9). Catalysed by acetyl-CoA C-acetyltransferase: I4484_08045, I4484_18935, I4484_19585.
- Acetyl-CoA => (S)-Malate. (S)-Malate + CoA <=> Acetyl-CoA + H2O + Glyoxylate (R00472, EC 2.3.3.9). Catalysed by malate synthase: I4484_20030.
- (S)-Malate <=> Pyruvate. (S)-Malate + NAD+ <=> Pyruvate + CO2 + NADH + H+ (R00214, EC 1.1.1.38). Catalysed by malate dehydrogenase (oxaloacetate-decarboxylating): I4484_02520.
- Pyruvate => Oxaloacetate. ATP + Pyruvate + HCO3- <=> ADP + Orthophosphate + Oxaloacetate (R00344, EC 6.4.1.1). Catalysed by pyruvate carboxylase subunit A: I4484_13155.
- Pyruvate => Acetate. Pyruvate + Ubiquinone + H2O <=> Acetate + Ubiquinol + CO2 (R03145, EC 1.2.5.1). Catalysed by pyruvate dehydrogenase (quinone): I4484_07695.
- Acetyl-CoA => Malonyl-CoA. ATP + Acetyl-CoA + HCO3- <=> ADP + Orthophosphate + Malonyl-CoA (R00742, EC 6.4.1.2). Catalysed by acetyl-CoA carboxylase, biotin carboxylase subunit: accC (I4484_13280); acetyl-CoA carboxylase carboxyl transferase subunit alpha: accA (I4484_02665); acetyl-CoA carboxylase carboxyl transferase subunit beta: I4484_12940; acetyl-CoA carboxylase biotin carboxyl carrier protein: I4484_13275.
- Acetyl-CoA <=> Acetate. Acetyl-CoA + Propanoate <=> Acetate + Propanoyl-CoA (R00928, EC 2.8.3.1). Catalysed by propionate CoA-transferase: I4484_18940.
- Acetyl-CoA => alpha-Isopropylmalate. alpha-Isopropylmalate + CoA <=> Acetyl-CoA + 3-Methyl-2-oxobutanoic acid + H2O (R01213, EC 2.3.3.13). Catalysed by 2-isopropylmalate synthase: leuA (I4484_14920).
- (R)-Lactate => Pyruvate. (R)-Lactate + Acceptor <=> Pyruvate + Reduced acceptor (R00297, EC 1.1.99.6). Catalysed by D-lactate dehydrogenase: I4484_02090.
- Oxaloacetate <=> Phosphoenolpyruvate. ATP + Oxaloacetate <=> ADP + Phosphoenolpyruvate + CO2 (R00341, EC 4.1.1.49). Catalysed by phosphoenolpyruvate carboxykinase (ATP): I4484_15280.
- Phosphoenolpyruvate => Pyruvate. Nucleoside triphosphate + Pyruvate <=> NDP + Phosphoenolpyruvate (R02320, EC 2.7.1.40). Catalysed by pyruvate kinase: pyk.
- Oxaloacetate => Pyruvate. Oxaloacetate + 2 Sodium cation <=> Pyruvate + CO2 + 2 Sodium cation (R12212, EC 7.2.4.2). Catalysed by oxaloacetate decarboxylase (Na+ extruding) subunit alpha: oadA (I4484_02940); oxaloacetate decarboxylase (Na+ extruding) subunit gamma: I4484_02935; carboxybiotin decarboxylase: I4484_02945.
- (S)-Malate <=> Fumarate. (S)-Malate <=> Fumarate + H2O (R01082, EC 4.2.1.2). Catalysed by fumarate hydratase, class I: I4484_11145; fumarate hydratase, class II: I4484_09685.
- (S)-Lactate => Pyruvate. (S)-Lactate + 2 Ferricytochrome c <=> Pyruvate + 2 Ferrocytochrome c + 2 H+ (R00196, EC 1.1.2.3). Catalysed by L-lactate dehydrogenase (cytochrome): I4484_05830.
- Acetaldehyde <=> Acetate. Acetaldehyde + NAD+ + H2O <=> Acetate + NADH + H+ (R00710, EC 1.2.1.3). Catalysed by aldehyde dehydrogenase (NAD+): I4484_16575.
- Acetaldehyde <=> Acetate. Acetaldehyde + NADP+ + H2O <=> Acetate + NADPH + H+ (R00711, EC 1.2.1.-). Catalysed by aldehyde dehydrogenase: I4484_16005.
- Ethanol <=> Acetaldehyde. Ethanol + NAD+ <=> Acetaldehyde + NADH + H+ (R00754, EC 1.1.1.1). Catalysed by alcohol dehydrogenase: I4484_03540; S-(hydroxymethyl)glutathione dehydrogenase / alcohol dehydrogenase: I4484_18755, I4484_04990; alcohol dehydrogenase, propanol-preferring: I4484_14025.
- (R)-S-Lactoylglutathione => (R)-Lactate. (R)-S-Lactoylglutathione + H2O <=> Glutathione + (R)-Lactate (R01736, EC 3.1.2.6). Catalysed by hydroxyacylglutathione hydrolase: gloB (I4484_10700).
- (R)-Lactaldehyde <=> Methylglyoxal. (R)-Lactaldehyde + NAD+ <=> Methylglyoxal + NADH + H+ (R02527, EC 1.1.1.79). Catalysed by glyoxylate/hydroxypyruvate reductase: I4484_15870.
- (R)-S-Lactoylglutathione <=> Methylglyoxal. (R)-S-Lactoylglutathione <=> Glutathione + Methylglyoxal (R02530, EC 4.4.1.5). Catalysed by lactoylglutathione lyase: gloA (I4484_05300), I4484_17955, gloA (I4484_01585).
- Ethanol <=> Acetaldehyde. Ethanol + 2 Ferricytochrome c <=> 2 Ferrocytochrome c + Acetaldehyde + 2 H+ (R05198, EC 1.1.2.8). Catalysed by alcohol dehydrogenase (cytochrome c): I4484_16010.

Compounds on the reference map, across all species:
Pyruvate; Acetyl-CoA; Acetate; Oxaloacetate; Succinate; Formate; Thiamin diphosphate; Phosphoenolpyruvate; Malonyl-CoA; Acetaldehyde; Fumarate; (S)-Malate; (S)-Lactate; Acetyl phosphate; (R)-Lactate; Acetoacetyl-CoA; (S)-Lactaldehyde; Ethanol; Methylglyoxal; (R)-Lactaldehyde; (R)-2-Hydroxybutane-1,2,4-tricarboxylate; (R)-2-Ethylmalate; alpha-Isopropylmalate; Acetylenedicarboxylate; (R)-S-Lactoylglutathione; 2-Hydroxyethylenedicarboxylate; 2-(alpha-Hydroxyethyl)thiamine diphosphate; Acetyl adenylate; 2-Propylmalate; Enzyme N6-(lipoyl)lysine; Enzyme N6-(dihydrolipoyl)lysine; [Dihydrolipoyllysine-residue acetyltransferase] S-acetyldihydrolipoyllysine

Modules complete in this genome:
- Phosphate acetyltransferase-acetate kinase pathway, acetyl-CoA => acetate (M00579)
- CAM (Crassulacean acid metabolism), dark (M00168)
- Pyruvate oxidation, pyruvate => acetyl-CoA (M00307)

Related pathways:
- Glycolysis / Gluconeogenesis; Citrate cycle (TCA cycle); Fatty acid biosynthesis; Alanine, aspartate and glutamate metabolism; Glycine, serine and threonine metabolism; Valine, leucine and isoleucine biosynthesis; Lysine biosynthesis; Glyoxylate and dicarboxylate metabolism; Propanoate metabolism; Butanoate metabolism; Nicotinate and nicotinamide metabolism; Biosynthesis of enediyne antibiotics
